SRR9220424.asm1 (Gibbons-Lab/2021_microbiome_course_data): PHAs Metabolism
Organism: an organism or community that the file does not name
70 reactions and 2 genes.
The model file names no subsystems; reactions are grouped by the subsystem or pathway that their identifiers have in BiGG, VMH, KEGG or MetaCyc, so a group may be only a fragment of its pathway.

1. 3 Hydroxyacyl ACPCoA Transacylase
   (R)-3-Hydroxyoctanoyl-[acyl-carrier protein] + CoA ⇌ Acyl carrier protein + (R)-Hydroxyoctanoyl-CoA  (cytosol)

2. R hydroxy acyl CoA thioesterase  C80
   (R)-Hydroxyoctanoyl-CoA + H2O → 3 hydroxyoctanoic acid + CoA + H+  (cytosol)

3. R 3 Hydroxyacid Acyl CoA Synthetase  C80
   3 hydroxyoctanoic acid + ATP + CoA → (R)-Hydroxyoctanoyl-CoA + AMP + Diphosphate  (cytosol)
   Genes: k79_241_8

4. 3R  3 Hydroxyacyl CoANADP oxidoreductase, EC 1.1.1.36
   3-Oxooctanoyl-CoA + H+ + NADPH ⇌ (R)-Hydroxyoctanoyl-CoA + NADP+  (cytosol)
   Genes: k79_490_5

5. R 3 Hydroxyacid Acyl CoA Synthetase  C40
   ATP + (R)-3-Hydroxybutanoate + CoA → (R)-3-Hydroxybutyryl-CoA + AMP + Diphosphate  (cytosol)
   Genes: k79_241_8

6. 3R  3 Hydroxyacyl CoANADP oxidoreductase, EC 1.1.1.36
   3-Oxodecanoyl-CoA + H+ + NADPH ⇌ (R)-Hydroxydecanoyl-CoA + NADP+  (cytosol)
   Genes: k79_490_5

7. R hydroxy acyl CoA thioesterase  C100
   (R)-Hydroxydecanoyl-CoA + H2O → 3 hydroxydecanoic acid + CoA + H+  (cytosol)

8. R 3 Hydroxyacid Acyl CoA Synthetase  C100
   3 hydroxydecanoic acid + ATP + CoA → (R)-Hydroxydecanoyl-CoA + AMP + Diphosphate  (cytosol)
   Genes: k79_241_8

9. R  Hydroxyacyl CoANADP oxidoreductase
   3-Oxododecanoyl-CoA + H+ + NADPH ⇌ (R)-3-Hydroxydodecanoyl-CoA + NADP+  (cytosol)
   Genes: k79_490_5

10. R hydroxy acyl CoA thioesterase  C120
   (R)-3-Hydroxydodecanoyl-CoA + H2O → 3 Hydroxydodecanoic acid + CoA + H+  (cytosol)

11. R 3 Hydroxyacid Acyl CoA Synthetase  C120
   3 Hydroxydodecanoic acid + ATP + CoA → (R)-3-Hydroxydodecanoyl-CoA + AMP + Diphosphate  (cytosol)
   Genes: k79_241_8

12. R  Hydroxyacyl CoANADP oxidoreductase
   3 oxo 5Z dodedecenyl CoA + H+ + NADPH ⇌ (R)-Hydroxydodecanoyl-5-en-CoA + NADP+  (cytosol)
   Genes: k79_490_5

13. R hydroxy acyl CoA thioesterase  C121
   (R)-Hydroxydodecanoyl-5-en-CoA + H2O → 3 Hydroxydodecanoic 5 en acid + CoA + H+  (cytosol)

14. R 3 Hydroxyacid Acyl CoA Synthetase  C121
   3 Hydroxydodecanoic 5 en acid + ATP + CoA → (R)-Hydroxydodecanoyl-5-en-CoA + AMP + Diphosphate  (cytosol)
   Genes: k79_241_8

15. R  Hydroxyacyl CoANADP oxidoreductase
   3 oxo 6Z dodedecenyl CoA + H+ + NADPH ⇌ 3 hydroxy 6Z dodedecenyl CoA + NADP+  (cytosol)
   Genes: k79_490_5

16. R hydroxy acyl CoA thioesterase  C121d6
   3 hydroxy 6Z dodedecenyl CoA + H2O → 3 Hydroxydodecanoic 6 en acid + CoA + H+  (cytosol)

17. R 3 Hydroxyacid Acyl CoA Synthetase  C121d6
   3 Hydroxydodecanoic 6 en acid + ATP + CoA → 3 hydroxy 6Z dodedecenyl CoA + AMP + Diphosphate  (cytosol)
   Genes: k79_241_8

18. 3R  3 Hydroxyacyl CoANADP oxidoreductase, EC 1.1.1.36
   3-Oxotetradecanoyl-CoA + H+ + NADPH ⇌ (R)-3-hydroxytetradecanoyl-coa + NADP+  (cytosol)
   Genes: k79_490_5

19. R hydroxy acyl CoA thioesterase  C140
   (R)-3-hydroxytetradecanoyl-coa + H2O → 3 Hydroxytetradecanoic acid + CoA + H+  (cytosol)

20. R 3 Hydroxyacid Acyl CoA Synthetase  C140
   3 Hydroxytetradecanoic acid + ATP + CoA → (R)-3-hydroxytetradecanoyl-coa + AMP + Diphosphate  (cytosol)
   Genes: k79_241_8

21. R  Hydroxyacyl CoANADP oxidoreductase
   3 oxo 5Z tetradecenyl CoA + H+ + NADPH ⇌ 3 hydroxy 5Z tetradecenyl CoA + NADP+  (cytosol)
   Genes: k79_490_5

22. R hydroxy acyl CoA thioesterase  C141
   3 hydroxy 5Z tetradecenyl CoA + H2O → 3 hydroxy 5Z tetradecenic acid + CoA + H+  (cytosol)

23. R 3 Hydroxyacid Acyl CoA Synthetase  C141
   3 hydroxy 5Z tetradecenic acid + ATP + CoA → 3 hydroxy 5Z tetradecenyl CoA + AMP + Diphosphate  (cytosol)
   Genes: k79_241_8

24. R  Hydroxyacyl CoANADP oxidoreductase
   3 oxo 7Z tetradecenyl CoA + H+ + NADPH ⇌ (R)-3-hydroxy-cis-myristol-7-eoyl-CoA + NADP+  (cytosol)
   Genes: k79_490_5

25. R hydroxy acyl CoA thioesterase  C141
   (R)-3-hydroxy-cis-myristol-7-eoyl-CoA + H2O → 3 hydroxy cis myristol 7 en + CoA + H+  (cytosol)

26. R 3 Hydroxyacid Acyl CoA Synthetase  C141
   3 hydroxy cis myristol 7 en + ATP + CoA → (R)-3-hydroxy-cis-myristol-7-eoyl-CoA + AMP + Diphosphate  (cytosol)
   Genes: k79_241_8

27. R  Hydroxyacyl CoANADP oxidoreductase
   3 oxo 5Z 8Z tetradec dienyl CoA + H+ + NADPH ⇌ 3 hydroxy 5Z 8Z tetradecedienyl CoA + NADP+  (cytosol)
   Genes: k79_490_5

28. R hydroxy acyl CoA thioesterase  C142
   3 hydroxy 5Z 8Z tetradecedienyl CoA + H2O → 3 hydroxy 5Z 8Z tetradecedienic acid + CoA + H+  (cytosol)

29. R 3 Hydroxyacid Acyl CoA Synthetase  C142
   3 hydroxy 5Z 8Z tetradecedienic acid + ATP + CoA → 3 hydroxy 5Z 8Z tetradecedienyl CoA + AMP + Diphosphate  (cytosol)
   Genes: k79_241_8

30. 3R  3 Hydroxyacyl CoANADP oxidoreductase, EC 1.1.1.36
   3-Oxohexanoyl-CoA + H+ + NADPH ⇌ (R)-Hydroxyhexanoyl-CoA + NADP+  (cytosol)
   Genes: k79_490_5

31. R hydroxy acyl CoA thioesterase  C60
   (R)-Hydroxyhexanoyl-CoA + H2O → 3 hydroxyhexanoic acid + CoA + H+  (cytosol)

32. R 3 Hydroxyacid Acyl CoA Synthetase  C60
   3 hydroxyhexanoic acid + ATP + CoA → (R)-Hydroxyhexanoyl-CoA + AMP + Diphosphate  (cytosol)
   Genes: k79_241_8

33. 3R  3 Hydroxyacyl CoANADP oxidoreductase
   3 oxoheptanoyl CoA + H+ + NADPH ⇌ 3 Hydroxyheptanoyl CoA + NADP+  (cytosol)
   Genes: k79_490_5

34. R hydroxy acyl CoA thioesterase  C70
   3 Hydroxyheptanoyl CoA + H2O → 3 hydroxyheptanoic acid + CoA + H+  (cytosol)

35. R 3 Hydroxyacid Acyl CoA Synthetase  C70
   3 hydroxyheptanoic acid + ATP + CoA → 3 Hydroxyheptanoyl CoA + AMP + Diphosphate  (cytosol)
   Genes: k79_241_8

36. 3R  3 Hydroxyacyl CoANADP oxidoreductase
   3 Oxononanoyl CoA + H+ + NADPH ⇌ 3 Hydroxynonanoyl CoA + NADP+  (cytosol)
   Genes: k79_490_5

37. R hydroxy acyl CoA thioesterase  C90
   3 Hydroxynonanoyl CoA + H2O → 3 hydroxynonanoic acid + CoA + H+  (cytosol)

38. R 3 Hydroxyacid Acyl CoA Synthetase  C90
   3 hydroxynonanoic acid + ATP + CoA → 3 Hydroxynonanoyl CoA + AMP + Diphosphate  (cytosol)
   Genes: k79_241_8

39. R  Hydroxyacyl CoANADP oxidoreductase
   3 Oxophenyldecanoyl CoA + H+ + NADPH ⇌ 3 Hydroxyphenyldecanoyl CoA + NADP+  (cytosol)
   Genes: k79_490_5

40. R hydroxy phenyl acyl CoA thioesterase  Phenyl C100
   3 Hydroxyphenyldecanoyl CoA + H2O → 3 Hydroxy 10 phenyldecanoic acid + CoA + H+  (cytosol)

41. R 3 Hydroxyacid Acyl CoA Synthetase  Phenyl C100
   3 Hydroxy 10 phenyldecanoic acid + ATP + CoA → 3 Hydroxyphenyldecanoyl CoA + AMP + Diphosphate  (cytosol)
   Genes: k79_241_8

42. R  Hydroxyacyl CoANADP oxidoreductase
   3 Oxophenylbutanoyl CoA + H+ + NADPH ⇌ 3 Hydroxyphenylbutanoyl CoA + NADP+  (cytosol)
   Genes: k79_490_5

43. R hydroxy phenyl acyl CoA thioesterase  Phenyl C40
   3 Hydroxyphenylbutanoyl CoA + H2O → 3 Hydroxyphenylbutanoic acid + CoA + H+  (cytosol)

44. R 3 Hydroxyacid Acyl CoA Synthetase  Phenyl C40
   3 Hydroxyphenylbutanoic acid + ATP + CoA → 3 Hydroxyphenylbutanoyl CoA + AMP + Diphosphate  (cytosol)
   Genes: k79_241_8

45. R  Hydroxyacyl CoANADP oxidoreductase
   3 Oxophenylpentanoyl CoA + H+ + NADPH ⇌ 3 Hydroxyphenylpentanoyl CoA + NADP+  (cytosol)
   Genes: k79_490_5

46. R hydroxy phenyl acyl CoA thioesterase  Phenyl C50
   3 Hydroxyphenylpentanoyl CoA + H2O → 3 Hydroxy 5 phenylpentanoic acic + CoA + H+  (cytosol)

47. R 3 Hydroxyacid Acyl CoA Synthetase  Phenyl C50
   3 Hydroxy 5 phenylpentanoic acic + ATP + CoA → 3 Hydroxyphenylpentanoyl CoA + AMP + Diphosphate  (cytosol)
   Genes: k79_241_8

48. R  Hydroxyacyl CoANADP oxidoreductase
   3 Oxophenylhexanoyl CoA + H+ + NADPH ⇌ 3 Hydroxyphenylhexanoyl CoA + NADP+  (cytosol)
   Genes: k79_490_5

49. R hydroxy phenyl acyl CoA thioesterase  Phenyl C60
   3 Hydroxyphenylhexanoyl CoA + H2O → 3 Hydroxy 6 phenylhexanoic acid + CoA + H+  (cytosol)

50. R 3 Hydroxyacid Acyl CoA Synthetase  Phenyl C60
   3 Hydroxy 6 phenylhexanoic acid + ATP + CoA → 3 Hydroxyphenylhexanoyl CoA + AMP + Diphosphate  (cytosol)
   Genes: k79_241_8

51. R  Hydroxyacyl CoANADP oxidoreductase
   3 Oxophenylheptanoyl CoA + H+ + NADPH ⇌ 3 Hydroxyphenylheptanoyl CoA + NADP+  (cytosol)
   Genes: k79_490_5

52. R hydroxy phenyl acyl CoA thioesterase  Phenyl C70
   3 Hydroxyphenylheptanoyl CoA + H2O → 3 Hydroxy 7 phenylheptanoic acid + CoA + H+  (cytosol)

53. R 3 Hydroxyacid Acyl CoA Synthetase  Phenyl C70
   3 Hydroxy 7 phenylheptanoic acid + ATP + CoA → 3 Hydroxyphenylheptanoyl CoA + AMP + Diphosphate  (cytosol)
   Genes: k79_241_8

54. R  Hydroxyacyl CoANADP oxidoreductase
   3 Oxophenyloctanoyl CoA + H+ + NADPH ⇌ 3 Hydroxyphenyloctanoyl CoA + NADP+  (cytosol)
   Genes: k79_490_5

55. R hydroxy phenyl acyl CoA thioesterase  Phenyl C80
   3 Hydroxyphenyloctanoyl CoA + H2O → 3 Hydroxy 8 phenyloctanoic acid + CoA + H+  (cytosol)

56. R 3 Hydroxyacid Acyl CoA Synthetase  Phenyl C80
   3 Hydroxy 8 phenyloctanoic acid + ATP + CoA → 3 Hydroxyphenyloctanoyl CoA + AMP + Diphosphate  (cytosol)
   Genes: k79_241_8

57. R  Hydroxyacyl CoANADP oxidoreductase
   3 Oxophenylnonanoyl CoA + H+ + NADPH ⇌ 3 Hydroxyphenylnonanoyl CoA + NADP+  (cytosol)
   Genes: k79_490_5

58. R hydroxy phenyl acyl CoA thioesterase  Phenyl C90
   3 Hydroxyphenylnonanoyl CoA + H2O → 3 Hydroxy 9 phenylnonanoic acid + CoA + H+  (cytosol)

59. R 3 Hydroxyacid Acyl CoA Synthetase  Phenyl C90
   3 Hydroxy 9 phenylnonanoic acid + ATP + CoA → 3 Hydroxyphenylnonanoyl CoA + AMP + Diphosphate  (cytosol)
   Genes: k79_241_8

60. R  Hydroxyacyl CoANADP oxidoreductase
   3 Oxo 6 acetylthiohexanoyl CoA + H+ + NADPH ⇌ 3 Hydroxy 6 acetylthiohexanoyl CoA + NADP+  (cytosol)
   Genes: k79_490_5

61. R hydroxy acetylthio acyl CoA thioesterase  Acetylthio C60
   3 Hydroxy 6 acetylthiohexanoyl CoA + H2O → 3 Hydroxy 6acetylthiohexanoic acid + CoA + H+  (cytosol)

62. R 3 Hydroxyacid Acyl CoA Synthetase  Acetylthio C60
   3 Hydroxy 6acetylthiohexanoic acid + ATP + CoA → 3 Hydroxy 6 acetylthiohexanoyl CoA + AMP + Diphosphate  (cytosol)
   Genes: k79_241_8

63. R 3 Hydroxyacid Acyl CoA Synthetase  C101
   3 Hydroxy 4Z decenic acid + ATP + CoA → 3 Hydroxy 4Z decenoyl CoA + AMP + Diphosphate  (cytosol)
   Genes: k79_241_8

64. R hydroxy phenyl acyl CoA thioesterase  C101
   3 Hydroxy 4Z decenoyl CoA + H2O → 3 Hydroxy 4Z decenic acid + CoA + H+  (cytosol)

65. R 3 Hydroxyacid Acyl CoA Synthetase  C160
   3 Hydroxyhexadecanoic acid + ATP + CoA → 3 Hydroxyhexadecanoyl CoA + AMP + Diphosphate  (cytosol)
   Genes: k79_241_8

66. R hydroxy acyl CoA thioesterase  C160
   3 Hydroxyhexadecanoyl CoA + H2O → 3 Hydroxyhexadecanoic acid + CoA + H+  (cytosol)

67. R 3 Hydroxyacid Acyl CoA Synthetase  C50
   3 Hydroxypentanoic acid + ATP + CoA → 3 Hydroxpypentoyl CoA + AMP + Diphosphate  (cytosol)
   Genes: k79_241_8

68. R hydroxy acyl CoA thioesterase  C50
   3 Hydroxpypentoyl CoA + H2O → 3 Hydroxypentanoic acid + CoA + H+  (cytosol)

69. R 3 Hydroxyacid Acyl CoA Synthetase  Acetylthio C40
   3 Hydroxy 4 acetylthiobutanoic acid + ATP + CoA → 3 Hydroxy 4 acetylthiobutanyl CoA + AMP + Diphosphate  (cytosol)
   Genes: k79_241_8

70. R hydroxy acetylthio acyl CoA thioesterase  Acetylthio C40
   3 Hydroxy 4 acetylthiobutanyl CoA + H2O → 3 Hydroxy 4 acetylthiobutanoic acid + CoA + H+  (cytosol)

Genes: k79_241_8, k79_490_5